One subsystem of iBB1018 (extrevaro/e-merlin), a genome-scale metabolic model of Bacillus subtilis subsp. subtilis str. 168: 190 reactions and 199 genes (part 2 of 2).
The model file names no subsystems; reactions are grouped by the subsystem or pathway that their identifiers have in BiGG, VMH, KEGG or MetaCyc, so a group may be only a fragment of its pathway.

reaction | equation | compartment | EC | gene rule | PMID
Na+/malate symporter | L-Malate [extracellular space] + Sodium [extracellular space] <=> L-Malate [cytosol] + Sodium [cytosol] | several | - | maeN [BSU_31580] or mleN [BSU_23560] | -
Maltose-ABC transport | ATP [cytosol] + H2O [cytosol] + Maltose [extracellular space] => ADP [cytosol] + H [cytosol] + Maltose [cytosol] + Phosphate [cytosol] | several | 3.6.3.19 | (yesO [BSU_06970] and rhgP [BSU_06980] and rhgQ [BSU_06990]) or lplB [BSU_07110] | -
D-Methionine-ABC transport | ATP [cytosol] + H2O [cytosol] + D-Methionine [extracellular space] => ADP [cytosol] + H [cytosol] + D-Methionine [cytosol] + Phosphate [cytosol] | several | - | (metQ [BSU_32730] and metP [BSU_32740] and metN [BSU_32750]) or (yhcG [BSU_09070] and yhcH [BSU_09080] and yhcJ [BSU_09110]) or (ytrF [BSU_30410] and ytrE [BSU_30420] and ytrB [BSU_30450]) | -
magnesium transport in/out via permease (no H+) | magnesium [extracellular space] => magnesium [cytosol] | several | - | mgtE [BSU_13300] or yqxL [BSU_24740] or yfjQ [BSU_08000] | -
Acetoin transport via ABC system | ATP [cytosol] + H2O [cytosol] + R Acetoin [extracellular space] => ADP [cytosol] + H [cytosol] + R Acetoin [cytosol] + Phosphate [cytosol] | several | - | ytrB [BSU30450] and ytrC [BSU30440] and ytrD [BSU30430] and ytrE [BSU30420] and ytrF [BSU30410] | -
Manganese-ABC transport | ATP [cytosol] + H2O [cytosol] + Mn2 [extracellular space] => ADP [cytosol] + H [cytosol] + Mn2 [cytosol] + Phosphate [cytosol] | several | - | mntD [BSU_30740] and mntC [BSU_30750] and mntB [BSU_30760] and mntA [BSU_30770] | -
Crotono-betaine ABC transport | ATP [cytosol] + H2O [cytosol] + crotonobetaine [extracellular space] => ADP [cytosol] + H [cytosol] + crotonobetaine [cytosol] + Phosphate [cytosol] | several | - | opuAA [BSU_02980] and opuAB [BSU_02990] and opuAC [BSU_03000] | -
Butyro-betaine ABC transport | ATP [cytosol] + H2O [cytosol] + Butyro-betaine [extracellular space] => ADP [cytosol] + H [cytosol] + Butyro-betaine [cytosol] + Phosphate [cytosol] | several | - | opuAA [BSU_02980] and opuAB [BSU_02990] and opuAC [BSU_03000] | -
Biotin ABC transporter | ATP [cytosol] + BIOT [extracellular space] + H2O [cytosol] => ADP [cytosol] + BIOT [cytosol] + H [cytosol] + Phosphate [cytosol] | several | - | bioY [BSU_10370] or bioYB [BSU_32030] | -
manganese transport in via proton symport | H [extracellular space] + Mn2 [extracellular space] => H [cytosol] + Mn2 [cytosol] | several | - | mntH [BSU_04360] | -
menaquinol oxidase (71 protons) | 2 H [cytosol] + Menaquinol 7 [cytosol] + 0.5 O2 [cytosol] => 2 H [extracellular space] + H2O [cytosol] + Menaquinone_7 [cytosol] | several | - | (ythA [BSU_30710] and ythB [BSU_30720]) or (cydB [BSU_38750] and cydA [BSU_38760]) | -
molybdate transport via ABC system | ATP [cytosol] + H2O [cytosol] + Molybdate [extracellular space] => ADP [cytosol] + H [cytosol] + Molybdate [cytosol] + Phosphate [cytosol] | several | 3.6.3.29 | yvgK [BSU_33370] and modA [BSU_33380] and modB [BSU_33390] | -
MOPS transport via ABC system | ATP [cytosol] + H2O [cytosol] + MOPS [extracellular space] => ADP [cytosol] + H [cytosol] + MOPS [cytosol] + Phosphate [cytosol] | several | - | ssuB [BSU_08830] and ssuA [BSU_08840] and ssuC [BSU_08850] | -
methanesulfonate transport via ABC system | ATP [cytosol] + H2O [cytosol] + methanesulfonate [extracellular space] => ADP [cytosol] + H [cytosol] + methanesulfonate [cytosol] + Phosphate [cytosol] | several | - | ssuB [BSU_08830] and ssuA [BSU_08840] and ssuC [BSU_08850] | -
Ammonia transport via diffusion | H [extracellular space] + NH3 [extracellular space] <=> H [cytosol] + NH3 [cytosol] | several | - | amtB [BSU_36510] | -
Nickel-ABC transport | ATP [cytosol] + H2O [cytosol] + nickel [extracellular space] => ADP [cytosol] + H [cytosol] + nickel [cytosol] + Phosphate [cytosol] | several | 3.6.3.24 | tcaB [BSU_15650] | -
nitrate transport in via proton symport | H [extracellular space] + Nitrate [extracellular space] => H [cytosol] + Nitrate [cytosol] | several | - | nasA [BSU_03330] or narK [BSU_37320] | -
Phenylacetaldehyde transport in via proton symport | H [extracellular space] + Phenylacetaldehyde [extracellular space] <=> H [cytosol] + Phenylacetaldehyde [cytosol] | several | - | GROWMATCH | -
Heme-ABC transport | ATP [cytosol] + H2O [cytosol] + Protoheme [extracellular space] => ADP [cytosol] + H [cytosol] + Protoheme [cytosol] + Phosphate [cytosol] | several | - | fecF [BSU_07490] and fecE [BSU_07500] and fecD [BSU_07510] and fecC [BSU_07520] | -
PHEt6 | H [extracellular space] + L-Phenylalanine [extracellular space] <=> H [cytosol] + L-Phenylalanine [cytosol] | several | - | GROWMATCH | -
Orthophosphate-ABC transport | ATP [cytosol] + H2O [cytosol] + Phosphate [extracellular space] <=> ADP [cytosol] + H [cytosol] + 2 Phosphate [cytosol] | several | - | pstBB [BSU_24950] and pstBA [BSU_24960] and pstA [BSU_24970] and pstC [BSU_24980] and pstS [BSU_24990] | -
Prephenate transporter | Prephenate [extracellular space] <=> Prephenate [cytosol] | several | - | GAPFILLING | -
diphosphate transport in via ABC system | ATP [cytosol] + H2O [cytosol] + PPi [extracellular space] => ADP [cytosol] + H [cytosol] + Phosphate [cytosol] + PPi [cytosol] | several | - | GAPFILLING | -
proline betaine transport in via ABC system | ATP [cytosol] + H2O [cytosol] + Proline betaine [extracellular space] => ADP [cytosol] + H [cytosol] + Phosphate [cytosol] + Proline betaine [cytosol] | several | 3.6.3.32 | opuAA [BSU_02980] and opuAB [BSU_02990] and opuAC [BSU_03000] | -
Puromycin efflux  via ABC system | ATP [cytosol] + H2O [cytosol] + Puromycin [cytosol] => ADP [cytosol] + H [cytosol] + Phosphate [cytosol] + Puromycin [extracellular space] | several | - | mdr [BSU_03070] | -
Pyridoxal transport | Pyridoxal [extracellular space] <=> Pyridoxal [cytosol] | several | - | GAPFILLING | -
riboflavin transport in/out via proton symport | H [extracellular space] + Riboflavin [extracellular space] <=> H [cytosol] + Riboflavin [cytosol] | several | - | fmnP [BSU_23050] | -
shikimate transport in via proton symport | H [extracellular space] + Shikimate [extracellular space] <=> H [cytosol] + Shikimate [cytosol] | several | - | GAPFILLING | -
Sulfate transport in via proton symport | H [extracellular space] + Sulfate [extracellular space] <=> H [cytosol] + Sulfate [cytosol] | several | - | cysP [BSU_15580] or ybaR [BSU_01580] or yvdB [BSU_34660] | -
Taurine-ABC transport | ATP [cytosol] + H2O [cytosol] + Taurine [extracellular space] => ADP [cytosol] + H [cytosol] + Phosphate [cytosol] + Taurine [cytosol] | several | 3.6.3.36 | ssuB [BSU_08830] and ssuA [BSU_08840] and ssuC [BSU_08850] | -
thioglycolate transport via ABC system | ATP [cytosol] + H2O [cytosol] + thioglycolate [extracellular space] => ADP [cytosol] + H [cytosol] + Phosphate [cytosol] + thioglycolate [cytosol] | several | - | GAPFILLING | -
Thiamin-ABC transport | ATP [cytosol] + H2O [cytosol] + Thiamin [extracellular space] => ADP [cytosol] + H [cytosol] + Phosphate [cytosol] + Thiamin [cytosol] | several | - | thiX [BSU_13210] and thiW [BSU_13220] and thiV [BSU_13230] and thiU [BSU_13240] | -
Thymidine ion-coupled transport | H [extracellular space] + Thymidine [extracellular space] => H [cytosol] + Thymidine [cytosol] | several | - | yutK [BSU_32180] or nupG [BSU_39020] or nupC [BSU_39410] | -
L-tryptophan transport in via proton symport | H [extracellular space] + L-Tryptophan [extracellular space] <=> H [cytosol] + L-Tryptophan [cytosol] | several | - | trpP [BSU_10010] or (dppC [BSU_12940] and dppD [BSU_12950] and dppB [BSU_12930] and dppE [BSU_12960]) | -
L tyrosine reversible transport via proton symport | H [extracellular space] + L-Tyrosine [extracellular space] <=> H [cytosol] + L-Tyrosine [cytosol] | several | - | GAPFILLING | -
Uracil ion-coupled transport | H [extracellular space] + Uracil [extracellular space] <=> H [cytosol] + Uracil [cytosol] | several | - | pyrP [BSU_15480] or pucI [BSU_36470] or pbuG [BSU_06370] or pbuO [BSU_29990] | -
Uric acid permease | H [extracellular space] + Urate [extracellular space] => H [cytosol] + Urate [cytosol] | several | - | pucJ [BSU_32430] and pucK [BSU_32440] | -
L-valine transport in via proton symport | H [extracellular space] + L-Valine [extracellular space] <=> H [cytosol] + L-Valine [cytosol] | several | - | (brnQ [BSU_26690] and azlD [BSU_26700] and azlC [BSU_26710]) or braB [BSU_29600] | -
Xanthine ion-coupled transport | H [extracellular space] + Xanthine [extracellular space] <=> H [cytosol] + Xanthine [cytosol] | several | - | pbuX [BSU_22060] or (pucJ [BSU_32430] and pucK [BSU_32440]) or pbuG [BSU_06370] or pbuO [BSU_29990] or ywdJ [BSU_37940] | -
D-Xylose-ABC transport | ATP [cytosol] + H2O [cytosol] + Xylose [extracellular space] => ADP [cytosol] + H [cytosol] + Phosphate [cytosol] + Xylose [cytosol] | several | - | (nupN [BSU_31540] and nupO [BSU_31550] and nupP [BSU_31560] and nupQ [BSU_31570]) or (msmE [BSU_30270] and msmF [BSU_30280] and msmG [BSU_30290]) or (frlP [BSU_32550] and frlM [BSU_32580] and frlN [BSU_32590] and frlO [BSU_32600]) | -
D-xylose transport in via proton symport | H [extracellular space] + Xylose [extracellular space] <=> H [cytosol] + Xylose [cytosol] | several | - | xynP [BSU_17570] or araE [BSU_33960] | -
Meso Tartaric acid trasport | H [extracellular space] + Meso Tartaric acid [extracellular space] <=> H [cytosol] + meso-Tartrate [cytosol] | several | - | GAPFILLING | -
Raffinose transport in via proton symport | H [extracellular space] + Raffinose [extracellular space] => H [cytosol] + Raffinose [cytosol] | several | - | GAPFILLING | -
Palatinose transport in via proton symport | H [extracellular space] + Palatinose [extracellular space] => H [cytosol] + Palatinose [cytosol] | several | - | GAPFILLING | -
L arabinitol transport via passive diffusion | L-arabinitol [extracellular space] <=> L-arabinitol [cytosol] | several | - | GAPFILLING | -
Glycogen transport in | Glycogen [extracellular space] => Glycogen [cytosol] | several | - | GAPFILLING | -
Dextrin transport in via proton symport | Dextrin [extracellular space] + H [extracellular space] => Dextrin [cytosol] + H [cytosol] | several | - | GAPFILLING | -
L threonine reversible transport via proton symport | H [extracellular space] + L-Threonine [extracellular space] => H [cytosol] + L-Threonine [cytosol] | several | - | GAPFILLING | -
N acetyl D mannosamine proton symport | N-Acetyl-D-mannosamine [extracellular space] + H [extracellular space] => N-Acetyl-D-mannosamine [cytosol] + H [cytosol] | several | - | GAPFILLING | -
L serine reversible transport via proton symport | H [extracellular space] + L-Serine [extracellular space] => H [cytosol] + L-Serine [cytosol] | several | - | GAPFILLING | -
Glucose-6-phosphate transport via phosphate antiport | D-glucose-6-phosphate [extracellular space] + 2 Phosphate [cytosol] => D-glucose-6-phosphate [cytosol] + 2 Phosphate [extracellular space] | several | - | GAPFILLING | -
Glucose 1 phosphate transport via phosphate antiport | Glucose-1-phosphate [extracellular space] + 2 Phosphate [cytosol] => Glucose-1-phosphate [cytosol] + 2 Phosphate [extracellular space] | several | - | GAPFILLING | -
Fructose 6 phosphate transport via phosphate antiport | D-fructose-6-phosphate [extracellular space] + 2 Phosphate [cytosol] => D-fructose-6-phosphate [cytosol] + 2 Phosphate [extracellular space] | several | - | GAPFILLING | -
Maltotriose transport via ABC system | ATP [cytosol] + H2O [cytosol] + Maltotriose [extracellular space] => ADP [cytosol] + H [cytosol] + Maltotriose [cytosol] + Phosphate [cytosol] | several | 3.6.3 | GAPFILLING | -
Propionate transport inout via proton symport | H [extracellular space] + Propionate [extracellular space] <=> H [cytosol] + Propionate [cytosol] | several | - | GAPFILLING | -
Thymine transport inout via proton symport | H [extracellular space] + Thymine [extracellular space] <=> H [cytosol] + Thymine [cytosol] | several | - | GAPFILLING | -
Glyoxylate transport in via proton symport | Glyoxalate [extracellular space] + H [extracellular space] => Glyoxalate [cytosol] + H [cytosol] | several | - | GAPFILLING | -
L-Lyxose transport | L-Lyxose [extracellular space] => L-Lyxose [cytosol] | several | - | GAPFILLING | -
Dihydroxyacetone transport via facilitated diffusion | Glycerone [extracellular space] <=> Glycerone [cytosol] | several | - | GAPFILLING | -
2-Oxobutanoate transport | 2-Oxobutanoate [extracellular space] => 2-Oxobutanoate [cytosol] | several | - | GAPFILLING | -
Stachyose transport | Stachyose [extracellular space] => Stachyose [cytosol] | several | - | GAPFILLING | -
3  AMP transport inout via proton symport | 3'-AMP [extracellular space] + H [extracellular space] <=> 3'-AMP [cytosol] + H [cytosol] | several | - | GAPFILLING | -
3  CMP transport in via proton symport | 3'-CMP [extracellular space] + H [extracellular space] <=> 3'-CMP [cytosol] + H [cytosol] | several | - | GAPFILLING | -
Guanosine 3  phsophate transport inout via proton symport | Guanosine 3 phosphate [extracellular space] + H [extracellular space] <=> Guanosine 3 phosphate [cytosol] + H [cytosol] | several | - | GAPFILLING | -
3  UMP transport in via proton symport | 3'-UMP [extracellular space] + H [extracellular space] <=> 3'-UMP [cytosol] + H [cytosol] | several | - | GAPFILLING | -
2 Phosphoglycolate transport inout via proton symport | 2_Phosphoglycolate [extracellular space] + H [extracellular space] <=> 2_Phosphoglycolate [cytosol] + H [cytosol] | several | - | GAPFILLING | -
6 Phospho D gluconate transport inout via proton symport | 6-Phospho-D-gluconate [extracellular space] + H [extracellular space] <=> 6-Phospho-D-gluconate [cytosol] + H [cytosol] | several | - | GAPFILLING | -
AMP transport inout via proton symport | AMP [extracellular space] + H [extracellular space] <=> AMP [cytosol] + H [cytosol] | several | - | GAPFILLING | -
Citrulline reversible transport via proton symport | Citrulline [extracellular space] + H [extracellular space] => Citrulline [cytosol] + H [cytosol] | several | - | GAPFILLING | -
CMP transport inout via proton symport | CMP [extracellular space] + H [extracellular space] <=> CMP [cytosol] + H [cytosol] | several | - | GAPFILLING | -
GMP transport inout via proton symport | GMP [extracellular space] + H [extracellular space] <=> GMP [cytosol] + H [cytosol] | several | - | GAPFILLING | -
MAN1P transport inout via proton symport | H [extracellular space] + D-Mannose1-phosphate [extracellular space] <=> H [cytosol] + D-Mannose1-phosphate [cytosol] | several | - | GAPFILLING | -
MAN6P transport inout via proton symport | H [extracellular space] + D-mannose-6-phosphate [extracellular space] <=> H [cytosol] + D-mannose-6-phosphate [cytosol] | several | - | GAPFILLING | -
Phosphoenolpyruvate transport in via proton symport | H [extracellular space] + Phosphoenolpyruvate [extracellular space] <=> H [cytosol] + Phosphoenolpyruvate [cytosol] | several | - | GAPFILLING | -
N-Acetyl-D-glucosamine transport via PEPPyr PTS | N-Acetyl-D-glucosamine [extracellular space] + Phosphoenolpyruvate [cytosol] => N-Acetyl-D-glucosamine_6-phosphate [cytosol] + Pyruvate [cytosol] | several | - | ptsH [BSU_13900] and ptsI [BSU_13910] and nagP [BSU_07700] | -
arbutin transport via PEPPyr PTS | Arbutin [extracellular space] + Phosphoenolpyruvate [cytosol] => Arbutin-6P [cytosol] + Pyruvate [cytosol] | several | - | ptsH [BSU_13900] and ptsI [BSU_13910] and bglP [BSU_39270] | -
D-fructose transport via PEPPyr PTS | D-Fructose [extracellular space] + Phosphoenolpyruvate [cytosol] => D-fructose-1-phosphate [cytosol] + Pyruvate [cytosol] | several | - | (ptsH [BSU_13900] and fruA [BSU_14400] and levG [BSU_27040]) or (ptsH [BSU_13900] and levG [BSU_27040] and levF [BSU_27050] and levE [BSU_27060] and levD [BSU_27070]) | -
D-glucosamine transport via PEPPyr PTS | D-Glucosamine [extracellular space] + Phosphoenolpyruvate [cytosol] => D-Glucosamine 6-phosphate [cytosol] + Pyruvate [cytosol] | several | - | ptsH [BSU_13900] and ptsI [BSU_13910] and gamP [BSU_02350] | -
Glucose-phosphotransferase (PTS) system | D-Glucose [extracellular space] + Phosphoenolpyruvate [cytosol] => D-glucose-6-phosphate [cytosol] + Pyruvate [cytosol] | several | - | (ptsG [BSU_13890] and ptsH [BSU_13900] and ptsI [BSU_13910]) or (malP [BSU_08200] and ptsH [BSU_13900] and ptsI [BSU_13910]) or (murP [BSU_01680] and ptsH [BSU_13900] and ptsI [BSU_13910]) or (ptsJ [BSU_40120] and ptsH [BSU_13900] and ptsI [BSU_13910]) | -
maltose transport via PEPPyr PTS | Maltose [extracellular space] + Phosphoenolpyruvate [cytosol] => maltose-6-phosphate [cytosol] + Pyruvate [cytosol] | several | - | ptsH [BSU_13900] and ptsI [BSU_13910] and malP [BSU_08200] | -
D-mannose transport via PEPPyr PTS | D-Mannose [extracellular space] + Phosphoenolpyruvate [cytosol] => D-mannose-6-phosphate [cytosol] + Pyruvate [cytosol] | several | - | manP [BSU_12010] and ptsH [BSU_13900] and ptsI [BSU_13910] | -
mannitol transport via PEPPyr PTS | D-Mannitol [extracellular space] + Phosphoenolpyruvate [cytosol] => D-mannitol-1-phosphate [cytosol] + Pyruvate [cytosol] | several | - | ptsH [BSU_13900] and ptsI [BSU_13910] and mtlF [BSU_03982] | -
salicin transport via PEPPyr PTS | Phosphoenolpyruvate [cytosol] + Salicin [extracellular space] => Pyruvate [cytosol] + Salicin-6P [cytosol] | several | - | ptsH [BSU_13900] and ptsI [BSU_13910] and bglP [BSU_39270] | -
sucrose transport via PEPPyr PTS | Phosphoenolpyruvate [cytosol] + Sucrose [extracellular space] => Pyruvate [cytosol] + 6-Phosphosucrose [cytosol] | several | - | ptsH [BSU_13900] and ptsI [BSU_13910] and sacP [BSU_38050] | -
trehalose transport via PEPPyr PTS | Phosphoenolpyruvate [cytosol] + Trehalose [extracellular space] => Pyruvate [cytosol] + Trehalose_6-phosphate [cytosol] | several | 2.7.1.69 | ptsH [BSU_13900] and ptsI [BSU_13910] and treP [BSU_07800] | -
Galactitol transport via PEP:Pyr PTS | Galactitol [extracellular space] + Phosphoenolpyruvate [cytosol] => Galactitol 1-phosphate [cytosol] + Pyruvate [cytosol] | several | - | GAPFILLING | -
D O Phosphoserine transport inout via proton symport | H [extracellular space] + D-O-Phosphoserine [extracellular space] <=> H [cytosol] + D-O-Phosphoserine [cytosol] | several | - | GAPFILLING | -
O Phospho L serine transport in via proton symport | H [extracellular space] + phosphoserine [extracellular space] <=> H [cytosol] + phosphoserine [cytosol] | several | - | GAPFILLING | -
TMP transport inout via proton symport | H [extracellular space] + Trimetaphosphate [extracellular space] <=> H [cytosol] + Trimetaphosphate [cytosol] | several | - | GAPFILLING | -
calcium efflux  via ABC system | ATP [cytosol] + Calcium [cytosol] + H2O [cytosol] => ADP [cytosol] + Calcium [extracellular space] + H [cytosol] + Phosphate [cytosol] | several | 3.6.3, 3.6.3.8 | tcaB [BSU_15650] | -
calcium transport in/out via proton antiporter | Calcium [cytosol] + H [extracellular space] <=> Calcium [extracellular space] + H [cytosol] | several | - | chaA [BSU_07920] | -
citrate-Ca2+H+ symporter | Calcium [extracellular space] + Citrate [extracellular space] + H [extracellular space] => Calcium [cytosol] + Citrate [cytosol] + H [cytosol] | several | - | citH [BSU_39060] | -
L-Methionine ABC transport | ATP [cytosol] + H2O [cytosol] + L-Methionine [extracellular space] => ADP [cytosol] + H [cytosol] + L-Methionine [cytosol] + Phosphate [cytosol] | several | - | (metQ [BSU_32730] and metP [BSU_32740] and metN [BSU_32750]) or (yhcG [BSU_09070] and yhcH [BSU_09080] and yhcJ [BSU_09110]) or (ytrF [BSU_30410] and ytrE [BSU_30420] and ytrB [BSU_30450]) | -
L methionine transport out via proton antiport | H [cytosol] + L-Methionine [cytosol] => H [extracellular space] + L-Methionine [extracellular space] | several | - | GAPFILLING | -
nitrite transport in via proton symport | H [extracellular space] + Nitrite [extracellular space] => H [cytosol] + Nitrite [cytosol] | several | - | nirC [BSU_38060] or nasA [BSU_03330] | -
nitrite transport out via proton antiport | H [extracellular space] + Nitrite [cytosol] => H [cytosol] + Nitrite [extracellular space] | several | - | narK [BSU_37320] | -
D-Ribose ABC transport | ATP [cytosol] + H2O [cytosol] + D-Ribose [extracellular space] => ADP [cytosol] + H [cytosol] + Phosphate [cytosol] + D-Ribose [cytosol] | several | 3.6.3.17 | (rbsD [BSU_35930] and rbsA [BSU_35940] and rbsC [BSU_35950] and rbsB [BSU_35960]) or (nupN [BSU_31540] and nupO [BSU_31550] and nupP [BSU_31560] and nupQ [BSU_31570]) or (msmE [BSU_30270] and msmF [BSU_30280] and msmG [BSU_30290]) or (frlP [BSU_32550] and frlM [BSU_32580] and frlN [BSU_32590] and frlO [BSU_32600]) | -
D-ribose transport out via ABC system | ATP [cytosol] + H2O [cytosol] + D-Ribose [cytosol] => ADP [cytosol] + H [cytosol] + Phosphate [cytosol] + D-Ribose [extracellular space] | several | - | rbsD [BSU_35930] and rbsA [BSU_35940] and rbsC [BSU_35950] and rbsB [BSU_35960] | -
Zinc transport out via antiport | H [extracellular space] + potassium [extracellular space] + Zinc [cytosol] => H [cytosol] + potassium [cytosol] + Zinc [extracellular space] | several | - | czcD [BSU_26650] | -
Zinc-ABC transport | ATP [cytosol] + H2O [cytosol] + Zinc [extracellular space] => ADP [cytosol] + H [cytosol] + Phosphate [cytosol] + Zinc [cytosol] | several | 3.6.3.5 | (znuA [BSU_02850] and znuC [BSU_02860] and znuB [BSU_02870]) or cadA [BSU_33490] or pfeT [BSU_13850] | -

Subsystem: Transport